One subsystem of lane122s000523_bin.1.p (franciscozorrilla/soil_auxo), a genome-scale metabolic model of an organism or community that the file does not name: 6 reactions and 4 genes.
The model file names no subsystems; reactions are grouped by the subsystem or pathway that their identifiers have in BiGG, VMH, KEGG or MetaCyc, so a group may be only a fragment of its pathway.

1. Acyl-CoA dehydrogenase (butanoyl-CoA), EC 1.3.1.44, 1.3.1.9, 1.3.99.2
   Crotonoyl-CoA + H+ + NADH => Butanoyl-CoA + NAD+  (cytosol)
   Genes: NODE_14_length_139607_cov_125_997198_12

2. Acyl-CoA dehydrogenase (hexanoyl-CoA), EC 1.3.1.44
   H+ + Trans-Hex-2-enoyl-CoA + NADH <=> Hexanoyl-CoA (n-C6:0CoA) + NAD+  (cytosol)
   Genes: NODE_14_length_139607_cov_125_997198_12

3. Acyl-CoA dehydrogenase (octanoyl-CoA), EC 1.3.99.3
   NAD+ + Octanoyl-CoA (n-C8:0CoA) <=> H+ + NADH + Trans-Oct-2-enoyl-CoA  (cytosol)
   Genes: NODE_14_length_139607_cov_125_997198_12

4. Fatty acid  CoA ligase  tetradecanoate
   ATP + CoA + Tetradecanoate (n-C14:0) => AMP + Diphosphate + Tetradecanoyl-CoA (n-C14:0CoA)  (cytosol)
   Genes: NODE_11_length_164100_cov_122_227035_9 or NODE_13_length_139702_cov_122_783907_111 or NODE_1_length_613328_cov_128_653889_71

5. Acyl-CoA dehydrogenase (tetradecanoyl-CoA), EC 1.3.99.3
   NAD+ + Tetradecanoyl-CoA (n-C14:0CoA) <=> H+ + NADH + Trans-Tetradec-2-enoyl-CoA  (cytosol)
   Genes: NODE_14_length_139607_cov_125_997198_12

6. HBCH
   (S)-3-Hydroxybutanoyl-CoA + 4 H+ => Crotonyl-CoA + H2O  (cytosol)

Genes: NODE_14_length_139607_cov_125_997198_12, NODE_11_length_164100_cov_122_227035_9, NODE_13_length_139702_cov_122_783907_111, NODE_1_length_613328_cov_128_653889_71

Subsystem: Fatty Acid Degradation